Amino sugar and nucleotide sugar metabolism in [Clostridium] sp. 2789STDY5834874 & sp. 2789STDY5608885 (metagenomic species pangenome msp_0473c)
Subsystem of Gut microbiome atlas model msp_0473c, a genome-scale metabolic model of [Clostridium] sp. 2789STDY5834874 & sp. 2789STDY5608885 (metagenomic species pangenome msp_0473c). It holds 15 reactions.
The model file names no subsystems; reactions are grouped by the subsystem or pathway that their identifiers have in BiGG, VMH, KEGG or MetaCyc, so a group may be only a fragment of its pathway.

1. Hexosaminidase, EC 3.2.1.52
   H2O + Chitobiose → 2 N-Acetyl-D-glucosamine  (cytosol)

2. ATP:N-acetyl-D-glucosamine 6-phosphotransferase, EC 2.7.1.59
   ATP + N-Acetyl-D-glucosamine → ADP + N-Acetyl-D-glucosamine 6-phosphate  (cytosol)

3. N-Acetyl-D-glucosamine-6-phosphate amidohydrolase, EC 3.5.1.25
   H2O + N-Acetyl-D-glucosamine 6-phosphate → Acetate + D-Glucosamine phosphate  (cytosol)

4. D-Glucosamine-6-phosphate ketol-isomerase(deaminating), EC 3.5.99.6
   H2O + D-Glucosamine phosphate ⇌ NH3 + D-fructose-6-phosphate  (cytosol)

5. D-Glucosamine 1-phosphate 1,6-phosphomutase, EC 5.4.2.10, 5.4.2.2
   D-Glucosamine1-phosphate ⇌ D-Glucosamine phosphate  (cytosol)

6. N-Acetyl-D-glucosamine 6-phosphate 2-epimerase, EC 5.1.3.9
   N-Acetyl-D-glucosamine 6-phosphate ⇌ N-Acetylmannosamine 6-phosphate  (cytosol)

7. N-Acetylneuraminate pyruvate-lyase, EC 4.1.3.3
   Neu5Ac ⇌ Pyruvate + N-Acetyl-D-mannosamine  (cytosol)

8. Acetyl-CoA:D-glucosamine-1-phosphate N-acetyltransferase, EC 2.3.1.157, 2.3.1.4
   Acetyl-CoA + D-Glucosamine1-phosphate → CoA + H+ + N-Acetyl-D-glucosamine1-phosphate  (cytosol)

9. UTP:N-acetyl-alpha-D-glucosamine-1-phosphate uridylyltransferase, EC 2.7.7.23
   UTP + N-Acetyl-D-glucosamine1-phosphate ⇌ PPi + UDP-N-acetylglucosamine  (cytosol)

10. UDP-N-acetyl-D-glucosamine 2-epimerase, EC 5.1.3.14
   UDP-N-acetylglucosamine ⇌ UDP-N-acetyl-D-mannosamine  (cytosol)

11. rxn01953, EC 3.1.4.-, 5.1.3.14
   H2O + UDP-N-acetyl-D-mannosamine → UDP + N-Acetyl-D-mannosamine  (cytosol)

12. Phosphoenolpyruvate:UDP-N-acetyl-D-glucosamine, EC 2.5.1.7
   UDP-N-acetylglucosamine + Phosphoenolpyruvate ⇌ Phosphate + H+ + UDP-N-acetylglucosamine enolpyruvate  (cytosol)

13. UDP-N-acetylmuramate:NADP+ oxidoreductase, EC 1.1.1.158
   NADPH + H+ + UDP-N-acetylglucosamine enolpyruvate → NADP + UDP-MurNAc  (cytosol)

14. rxn07476, EC 2.7.8.-
   Undecaprenylphosphate + UDP-L-Ara4FN ⇌ UDP + Undecaprenyl phosphate alpha-L-Ara4FN  (cytosol)

15. Protein-N(pai)-phosphohistidine:sugar N(pai)-phosphotransferase, EC 2.7.1.69
   N-Acetylmuramate + Protein N-pros-phosphohistidine ⇌ Protein histidine + MurNAc 6-phosphate  (cytosol)